Valine, leucine and isoleucine biosynthesis in Campylobacter fetus subsp. fetus
Subsystem of 32019.101 (emmamglass/Bacterial_Pathogens_GENRE_Database), a genome-scale metabolic model of Campylobacter fetus subsp. fetus. It holds 16 reactions and 9 genes.
The model file names no subsystems; reactions are grouped by the subsystem or pathway that their identifiers have in BiGG, VMH, KEGG or MetaCyc, so a group may be only a fragment of its pathway.
The model names genes by KEGG entries, such as cff:CFF8240_1020. These are probably homologs, not this organism's own genes.

reaction | equation | compartment | EC | gene rule | PMID
(2R,3S)-3-isopropylmalate:NAD+ oxidoreductase | 3-Isopropylmalate + NAD <=> 2-isopropyl-3-oxosuccinate + NADH + H+ | cytosol | 1.1.1.85 | cff:CFF8240_1020 | -
(R)-2-Methylmalate Hydro-Lyase | D-Citramalate <=> H2O + Citraconate | cytosol | 4.2.1.35 | cff:CFF8240_0195 or cfv:CFVI03293_0739 | -
2-methylmaleate hydratase | Citraconate + H2O <=> D-erythro-3-Methylmalate | cytosol | - | cff:CFF8240_0195 or cfv:CFVI03293_0739 | -
(2R,3S)-3-methylmalate:NAD+ oxidoreductase | D-erythro-3-Methylmalate + NAD => 2-Oxobutyrate + NADH + CO2 | cytosol | 1.1.1.85 | cff:CFF8240_1020 | -
Acetolactate Synthase | Pyruvate + H+ + 2-Oxobutyrate <=> CO2 + 2-Aceto-2-hydroxybutanoate | cytosol | 2.2.1.6 | cff:CFF8240_0816 or cff:CFF8240_0817 | -
(S)-2-Aceto-2-hydroxybutanoate:NADP+ oxidoreductase (isomerizing) | 2-Aceto-2-hydroxybutanoate <=> (R)-3-Hydroxy-3-methyl-2-oxopentanoate | cytosol | 1.1.1.86, 5.4.99.3 | cfv:CFVI03293_1124 | -
(R)-2,3-Dihydroxy-3-methylpentanoate:NADP+ oxidoreductase | NADP + 2,3-Dihydroxy-3-methylvalerate <=> NADPH + H+ + (R)-3-Hydroxy-3-methyl-2-oxopentanoate | cytosol | 1.1.1.86 | cfv:CFVI03293_1124 | -
Isopropylmalate Isomerase | 3-Isopropylmalate <=> H2O + 2-Isopropylmaleate | cytosol | 4.2.1.33 | cff:CFF8240_0195 or cfv:CFVI03293_0739 | -
Isopropylmalate Isomerase | 2-Isopropylmalate <=> 2-Isopropylmaleate + H2O | cytosol | 4.2.1.33 | cff:CFF8240_0195 or cfv:CFVI03293_0739 | -
(S)-2-acetolactate pyruvate-lyase (carboxylating) | 2 Pyruvate + H+ => CO2 + (2S)-2-hydroxy-2-methyl-3-oxobutanoate | cytosol | 2.2.1.6, 4.1.3.18 | cff:CFF8240_0816 or cff:CFF8240_0817 | -
(R)-2,3-Dihydroxy-3-methylbutanoate:NADP+ oxidoreductase (isomerizing) | NADPH + H+ + (2S)-2-hydroxy-2-methyl-3-oxobutanoate <=> NADP + (2R)-2,3-dihydroxy-3-methylbutanoate | cytosol | 1.1.1.86 | cfv:CFVI03293_1124 | -
(R)-2,3-Dihydroxy-3-methylbutanoate hydro-lyase | (2R)-2,3-dihydroxy-3-methylbutanoate => H2O + 3-Methyl-2-oxobutanoate | cytosol | 4.2.1.9 | cff:CFF8240_1752 | -
2-Isopropylmalate Synthase | 3-Methyl-2-oxobutanoate + H2O + Acetyl-CoA => 2-Isopropylmalate + CoA + H+ | cytosol | 2.3.3.13, 4.1.3.12 | cff:CFF8240_0690 or cff:CFF8240_1344 | -
(S)-2-Acetolactate methylmutase | (2S)-2-hydroxy-2-methyl-3-oxobutanoate <=> 2-Oxo-3-hydroxyisovalerate | cytosol | 1.1.1.86, 5.4.99.3 | cfv:CFVI03293_1124 | -
(R)-2,3-Dihydroxy-3-methylbutanoate:NADP+ oxidoreductase | NADP + 2,3-Dihydroxy-isovalerate <=> NADPH + H+ + 2-Oxo-3-hydroxyisovalerate | cytosol | 1.1.1.86 | cfv:CFVI03293_1124 | -
Dihydroxy-Acid Dehydratase | 2,3-Dihydroxy-3-methylvalerate => 3MOP + H2O | cytosol | 4.2.1.9 | cff:CFF8240_1752 | -